Thiamine metabolism in Xanthomonas oryzae pv. oryzae KACC 10331
Subsystem of KBase model GCF_000007385.1, a genome-scale metabolic model of Xanthomonas oryzae pv. oryzae KACC 10331. It holds 5 reactions and 4 genes.
The model file names no subsystems; reactions are grouped by the subsystem or pathway that their identifiers have in BiGG, VMH, KEGG or MetaCyc, so a group may be only a fragment of its pathway.

1. ATP:4-amino-5-hydroxymethyl-2-methylpyrimidine 5-phosphotransferase, EC 2.7.1.49
   ATP + Toxopyrimidine ⇌ ADP + H+ + 4-Amino-5-phosphomethyl-2-methylpyrimidine  (cytosol)
   Genes: XOO_RS14440

2. ATP:4-amino-2-methyl-5-phosphomethylpyrimidine phosphotransferase, EC 2.7.4.7
   ATP + H+ + 4-Amino-5-phosphomethyl-2-methylpyrimidine ⇌ ADP + 4-Amino-2-methyl-5-diphosphomethylpyrimidine  (cytosol)
   Genes: XOO_RS14440

3. 2-methyl-4-amino-5-hydroxymethylpyrimidine-diphosphate:4-methyl-5-(2-phosphoethyl)-thiazole 2-methyl-4-aminopyridine-5-methenyltransferase, EC 2.5.1.3
   4-Methyl-5--2-phosphoethyl-thiazole + 4-Amino-2-methyl-5-diphosphomethylpyrimidine ⇌ PPi + Thiamine phosphate  (cytosol)
   Genes: XOO_RS05440

4. ATP:thiamin-phosphate phosphotransferase, EC 2.7.4.16
   ATP + H+ + Thiamine phosphate ⇌ ADP + TPP  (cytosol)
   Genes: XOO_RS19045

5. 1-Deoxy-D-xylulose-5-phosphate pyruvate-lyase (carboxylating), EC 2.2.1.7
   Pyruvate + H+ + Glyceraldehyde3-phosphate → CO2 + 1-deoxy-D-xylulose5-phosphate  (cytosol)
   Genes: XOO_RS09835